Glutathione metabolism in Escherichia coli EC1849
Subsystem of AGORA2 Escherichia coli EC1849, a genome-scale metabolic model of Escherichia coli EC1849, version 2.01. It holds 12 reactions and 24 genes.

1. Alanyl Aminopeptidase (Cys-Gly) (AMPTASECG), EC 3.4.11.1, 3.4.11.2, 3.4.11.23, 3.4.13.-, 3.4.13.18
   L-cysteinylglycine + Water -> L-cysteine + Glycine  (cytosol)
   Genes: (BD85_RS24130 or WP_001018194.1) or BD85_RS00990 or BD85_RS10405 or BD85_RS20105 or BD85_RS23640 or (BD85_RS28830 or BD85_RS28825) or (BD85_RS09755 or WP_000133587.1) or (BD85_RS28825 or BD85_RS00765 or BD85_RS28830)
   Rhea 28786; KEGG R00899; MetaNetX MNXR95828

2. Gamma-Glutamylcysteine Synthetase (GLUCYS), EC 6.3.2.2
   ATP + L-cysteine + L-glutamate -> ADP + gamma-L-Glutamyl-L-cysteine + proton + hydrogenphosphate  (cytosol)
   Genes: WP_000611787.1 or BD85_RS09110
   Rhea 13288; KEGG R00894; MetaNetX MNXR100074

3. Glutathione Synthetase (GTHS), EC 6.3.2.3
   ATP + gamma-L-Glutamyl-L-cysteine + Glycine -> ADP + Reduced glutathione + proton + hydrogenphosphate  (cytosol)
   Genes: BD85_RS07790 or WP_000593272.1
   Rhea 13560; KEGG R00497; MetaNetX MNXR100450

4. Glutathione: 15-HPETE oxidoreductase (GOR)
   15(S)-HPETE(1-) + 2 Reduced glutathione <-> Oxidized glutathione + Water + (15S)-15-Hydroxy-5,8,11-cis-13-trans-eicosatetraenoate  (cytosol)
   Genes: WP_001154193.1 or BD85_RS14820

5. glutathione disulfide reductase (GTHRD), EC 1.8.1.7
   2 Reduced glutathione + Nicotinamide adenine dinucleotide phosphate <-> Oxidized glutathione + proton + Nicotinamide adenine dinucleotide phosphate - reduced  (cytosol)
   Genes: BD85_RS05165
   MetaNetX MNXR2826

6. Glutathione Peroxidase (GTHP), EC 1.11.1.9
   2 Reduced glutathione + Hydrogen peroxide -> Oxidized glutathione + 2 Water  (cytosol)
   Genes: (BD85_RS14820 or WP_001154193.1) or (BD85_RS14820 or WP_001154193.1)
   MetaNetX MNXR2828

7. Glutathione:poly(4-glutamyl-cysteinyl)glycine 4-glutamylcysteinyltransferase (PGCGGCT)
   (gamma-Glutamylcysteine)n-glycine + Reduced glutathione <-> [Glu(-Cys)]n+1-Gly + Glycine  (cytosol)
   Genes: WP_000595063.1

8. 5-Oxoproline Amidohydrolase (ATP-Hydrolysing) (Ir) (OPAHir), EC 3.5.2.9
   5-oxoprolinate + ATP + 2 Water -> ADP + L-glutamate + proton + hydrogenphosphate  (cytosol)
   Genes: WP_000105566.1 or BD85_RS07835
   MetaNetX MNXR33124

9. (5-Glutamyl)-peptide:amino-acid 5-glutamyltransferase (5GLUP5T1), EC 2.3.2.2
   L-3-Cyanoalanine + L-glutamate + proton <-> gamma-Glutamyl-beta-cyanoalanine + Water  (cytosol)
   Genes: BD85_RS05550
   MetaNetX MNXR74185

10. (5-Glutamyl)-peptide:amino-acid 5-glutamyltransferase (5GLUP5T2), EC 2.3.2.2
   L-3-Cyanoalanine + L-glutamate + 2 proton -> gamma-Glutamyl-3-aminopropiononitrile + Carbon dioxide + Water  (cytosol)
   Genes: BD85_RS05550
   MetaNetX MNXR79647

11. Gamma-glutamyltransferase (GGTA), EC 2.3.2.2
   L-cysteinylglycine + L-glutamate -> Reduced glutathione + Water  (cytosol)
   Genes: BD85_RS05550
   MetaNetX MNXR31648

12. trypanothione:hydroperoxide oxidoreductase (TPTHOR)
   N1,N8-Bis(glutathionyl)spermidine + Hydroperoxide <-> Water + ROH + Trypanothione disulfide  (cytosol)
   Genes: WP_000152320.1 or WP_001068682.1

Genes: BD85_RS05550, BD85_RS24130, WP_001018194.1, BD85_RS00990, BD85_RS10405, BD85_RS20105, BD85_RS23640, BD85_RS28830, BD85_RS28825, BD85_RS09755, WP_000133587.1, BD85_RS00765, WP_000611787.1, BD85_RS09110, WP_001154193.1, BD85_RS14820, BD85_RS05165, BD85_RS07790, WP_000593272.1, WP_000105566.1, BD85_RS07835, WP_000595063.1, WP_000152320.1, WP_001068682.1